Metabolic pathways - Chryseobacterium sp. 6424 (part 1 of 5)
KEGG pathway chrz01100
Organism: Chryseobacterium sp. 6424 (Prokaryotes > Bacteria > Bacteroidota > Chryseobacterium)
Genes are placed on KEGG's reference pathway by orthology. The organism may not use every step.
Class: Pathway map

## Fatty acid biosynthesis, elongation (module M00083, complete in this genome)
1. Acetyl-[acyl-carrier protein] + Malonyl-[acyl-carrier protein] <=> Acetoacetyl-[acp]. Acetyl-[acyl-carrier protein] + Malonyl-[acyl-carrier protein] <=> Acetoacetyl-[acp] + CO2 + Acyl-carrier protein (R04355, EC 2.3.1.179). Catalysed by 3-oxoacyl-[acyl-carrier-protein] synthase II: fabF (CO230_10575).
2. Acetoacetyl-[acp] <=> (3R)-3-Hydroxybutanoyl-[acyl-carrier protein]. (3R)-3-Hydroxybutanoyl-[acyl-carrier protein] + NADP+ <=> Acetoacetyl-[acp] + NADPH + H+ (R04533, EC 1.1.1.100). Catalysed by 3-oxoacyl-[acyl-carrier protein] reductase: fabG (CO230_11940).
3. (3R)-3-Hydroxybutanoyl-[acyl-carrier protein] <=> But-2-enoyl-[acyl-carrier protein]. (3R)-3-Hydroxybutanoyl-[acyl-carrier protein] <=> But-2-enoyl-[acyl-carrier protein] + H2O (R04428, EC 4.2.1.59). Catalysed by UDP-3-O-[3-hydroxymyristoyl] N-acetylglucosamine deacetylase / 3-hydroxyacyl-[acyl-carrier-protein] dehydratase: CO230_02385.
4. But-2-enoyl-[acyl-carrier protein] <=> Butyryl-[acp]. Butyryl-[acp] + NAD+ <=> But-2-enoyl-[acyl-carrier protein] + NADH + H+ (R04429, EC 1.3.1.9). Catalysed by enoyl-[acyl-carrier protein] reductase I: CO230_11105; enoyl-[acyl-carrier protein] reductase II: CO230_03095. Alternatively: Butyryl-[acp] + NADP+ <=> But-2-enoyl-[acyl-carrier protein] + NADPH + H+ (R04430, EC 1.3.1.10). Catalysed by enoyl-[acyl-carrier protein] reductase I: CO230_11105.
5. Butyryl-[acp] + Malonyl-[acyl-carrier protein] <=> 3-Oxohexanoyl-[acp]. Butyryl-[acp] + Malonyl-[acyl-carrier protein] <=> 3-Oxohexanoyl-[acp] + CO2 + Acyl-carrier protein (R04952, EC 2.3.1.179). Catalysed by 3-oxoacyl-[acyl-carrier-protein] synthase II: fabF.
6. 3-Oxohexanoyl-[acp] <=> (3R)-3-Hydroxyhexanoyl-[acyl-carrier protein]. (3R)-3-Hydroxyhexanoyl-[acyl-carrier protein] + NADP+ <=> 3-Oxohexanoyl-[acp] + NADPH + H+ (R04953, EC 1.1.1.100). Catalysed by 3-oxoacyl-[acyl-carrier protein] reductase: fabG.
7. (3R)-3-Hydroxyhexanoyl-[acyl-carrier protein] <=> trans-Hex-2-enoyl-[acp]. (3R)-3-Hydroxyhexanoyl-[acyl-carrier protein] <=> trans-Hex-2-enoyl-[acp] + H2O (R04954, EC 4.2.1.59). Catalysed by UDP-3-O-[3-hydroxymyristoyl] N-acetylglucosamine deacetylase / 3-hydroxyacyl-[acyl-carrier-protein] dehydratase: CO230_02385.
8. trans-Hex-2-enoyl-[acp] <=> Hexanoyl-[acp]. Hexanoyl-[acp] + NAD+ <=> trans-Hex-2-enoyl-[acp] + NADH + H+ (R04955, EC 1.3.1.9). Catalysed by enoyl-[acyl-carrier protein] reductase I: CO230_11105; enoyl-[acyl-carrier protein] reductase II: CO230_03095. Alternatively: Hexanoyl-[acp] + NADP+ <=> trans-Hex-2-enoyl-[acp] + NADPH + H+ (R04956, EC 1.3.1.10). Catalysed by enoyl-[acyl-carrier protein] reductase I: CO230_11105.
9. Hexanoyl-[acp] + Malonyl-[acyl-carrier protein] <=> 3-Oxooctanoyl-[acp]. Hexanoyl-[acp] + Malonyl-[acyl-carrier protein] <=> 3-Oxooctanoyl-[acp] + CO2 + Acyl-carrier protein (R04957, EC 2.3.1.179). Catalysed by 3-oxoacyl-[acyl-carrier-protein] synthase II: fabF.
10. 3-Oxooctanoyl-[acp] <=> (3R)-3-Hydroxyoctanoyl-[acyl-carrier protein]. (3R)-3-Hydroxyoctanoyl-[acyl-carrier protein] + NADP+ <=> 3-Oxooctanoyl-[acp] + NADPH + H+ (R04536, EC 1.1.1.100). Catalysed by 3-oxoacyl-[acyl-carrier protein] reductase: fabG.
11. (3R)-3-Hydroxyoctanoyl-[acyl-carrier protein] <=> trans-Oct-2-enoyl-[acp]. (3R)-3-Hydroxyoctanoyl-[acyl-carrier protein] <=> trans-Oct-2-enoyl-[acp] + H2O (R04537, EC 4.2.1.59). Catalysed by UDP-3-O-[3-hydroxymyristoyl] N-acetylglucosamine deacetylase / 3-hydroxyacyl-[acyl-carrier-protein] dehydratase: CO230_02385.
12. trans-Oct-2-enoyl-[acp] <=> Octanoyl-[acp]. Octanoyl-[acp] + NAD+ <=> trans-Oct-2-enoyl-[acp] + NADH + H+ (R04958, EC 1.3.1.9). Catalysed by enoyl-[acyl-carrier protein] reductase I: CO230_11105; enoyl-[acyl-carrier protein] reductase II: CO230_03095. Alternatively: Octanoyl-[acp] + NADP+ <=> trans-Oct-2-enoyl-[acp] + NADPH + H+ (R04959, EC 1.3.1.10). Catalysed by enoyl-[acyl-carrier protein] reductase I: CO230_11105.
13. Octanoyl-[acp] + Malonyl-[acyl-carrier protein] <=> 3-Oxodecanoyl-[acp]. Octanoyl-[acp] + Malonyl-[acyl-carrier protein] <=> 3-Oxodecanoyl-[acp] + CO2 + Acyl-carrier protein (R04960, EC 2.3.1.179). Catalysed by 3-oxoacyl-[acyl-carrier-protein] synthase II: fabF.
14. 3-Oxodecanoyl-[acp] <=> (3R)-3-Hydroxydecanoyl-[acyl-carrier protein]. (3R)-3-Hydroxydecanoyl-[acyl-carrier protein] + NADP+ <=> 3-Oxodecanoyl-[acp] + NADPH (R04534, EC 1.1.1.100). Catalysed by 3-oxoacyl-[acyl-carrier protein] reductase: fabG.
15. (3R)-3-Hydroxydecanoyl-[acyl-carrier protein] <=> trans-Dec-2-enoyl-[acp]. (3R)-3-Hydroxydecanoyl-[acyl-carrier protein] <=> trans-Dec-2-enoyl-[acp] + H2O (R04535, EC 4.2.1.59). Catalysed by UDP-3-O-[3-hydroxymyristoyl] N-acetylglucosamine deacetylase / 3-hydroxyacyl-[acyl-carrier-protein] dehydratase: CO230_02385.
16. trans-Dec-2-enoyl-[acp] <=> Decanoyl-[acp]. Decanoyl-[acp] + NAD+ <=> trans-Dec-2-enoyl-[acp] + NADH + H+ (R04961, EC 1.3.1.9). Catalysed by enoyl-[acyl-carrier protein] reductase I: CO230_11105; enoyl-[acyl-carrier protein] reductase II: CO230_03095. Alternatively: Decanoyl-[acp] + NADP+ <=> trans-Dec-2-enoyl-[acp] + NADPH + H+ (R04962, EC 1.3.1.10). Catalysed by enoyl-[acyl-carrier protein] reductase I: CO230_11105.
17. Decanoyl-[acp] + Malonyl-[acyl-carrier protein] <=> 3-Oxododecanoyl-[acp]. Decanoyl-[acp] + Malonyl-[acyl-carrier protein] <=> 3-Oxododecanoyl-[acp] + CO2 + Acyl-carrier protein (R04963, EC 2.3.1.179). Catalysed by 3-oxoacyl-[acyl-carrier-protein] synthase II: fabF.
18. 3-Oxododecanoyl-[acp] <=> (3R)-3-Hydroxydodecanoyl-[acyl-carrier protein]. (3R)-3-Hydroxydodecanoyl-[acyl-carrier protein] + NADP+ <=> 3-Oxododecanoyl-[acp] + NADPH + H+ (R04964, EC 1.1.1.100). Catalysed by 3-oxoacyl-[acyl-carrier protein] reductase: fabG.
19. (3R)-3-Hydroxydodecanoyl-[acyl-carrier protein] <=> trans-Dodec-2-enoyl-[acp]. (3R)-3-Hydroxydodecanoyl-[acyl-carrier protein] <=> trans-Dodec-2-enoyl-[acp] + H2O (R04965, EC 4.2.1.59). Catalysed by UDP-3-O-[3-hydroxymyristoyl] N-acetylglucosamine deacetylase / 3-hydroxyacyl-[acyl-carrier-protein] dehydratase: CO230_02385.
20. trans-Dodec-2-enoyl-[acp] <=> Dodecanoyl-[acyl-carrier protein]. Dodecanoyl-[acyl-carrier protein] + NAD+ <=> trans-Dodec-2-enoyl-[acp] + NADH + H+ (R04724, EC 1.3.1.9). Catalysed by enoyl-[acyl-carrier protein] reductase I: CO230_11105; enoyl-[acyl-carrier protein] reductase II: CO230_03095. Alternatively: Dodecanoyl-[acyl-carrier protein] + NADP+ <=> trans-Dodec-2-enoyl-[acp] + NADPH + H+ (R04725, EC 1.3.1.10). Catalysed by enoyl-[acyl-carrier protein] reductase I: CO230_11105.
21. Dodecanoyl-[acyl-carrier protein] + Malonyl-[acyl-carrier protein] <=> 3-Oxotetradecanoyl-[acp]. Dodecanoyl-[acyl-carrier protein] + Malonyl-[acyl-carrier protein] <=> 3-Oxotetradecanoyl-[acp] + CO2 + Acyl-carrier protein (R04726, EC 2.3.1.179). Catalysed by 3-oxoacyl-[acyl-carrier-protein] synthase II: fabF.
22. 3-Oxotetradecanoyl-[acp] <=> (3R)-3-Hydroxytetradecanoyl-[acyl-carrier protein]. (3R)-3-Hydroxytetradecanoyl-[acyl-carrier protein] + NADP+ <=> 3-Oxotetradecanoyl-[acp] + NADPH + H+ (R04566, EC 1.1.1.100). Catalysed by 3-oxoacyl-[acyl-carrier protein] reductase: fabG.
23. (3R)-3-Hydroxytetradecanoyl-[acyl-carrier protein] <=> trans-Tetradec-2-enoyl-[acp]. (3R)-3-Hydroxytetradecanoyl-[acyl-carrier protein] <=> trans-Tetradec-2-enoyl-[acp] + H2O (R04568, EC 4.2.1.59). Catalysed by UDP-3-O-[3-hydroxymyristoyl] N-acetylglucosamine deacetylase / 3-hydroxyacyl-[acyl-carrier-protein] dehydratase: CO230_02385.
24. trans-Tetradec-2-enoyl-[acp] <=> Tetradecanoyl-[acp]. Tetradecanoyl-[acp] + NAD+ <=> trans-Tetradec-2-enoyl-[acp] + NADH + H+ (R04966, EC 1.3.1.9). Catalysed by enoyl-[acyl-carrier protein] reductase I: CO230_11105; enoyl-[acyl-carrier protein] reductase II: CO230_03095. Alternatively: Tetradecanoyl-[acp] + NADP+ <=> trans-Tetradec-2-enoyl-[acp] + NADPH + H+ (R04967, EC 1.3.1.10). Catalysed by enoyl-[acyl-carrier protein] reductase I: CO230_11105.
25. Tetradecanoyl-[acp] + Malonyl-[acyl-carrier protein] <=> 3-Oxohexadecanoyl-[acp]. Tetradecanoyl-[acp] + Malonyl-[acyl-carrier protein] <=> 3-Oxohexadecanoyl-[acp] + CO2 + Acyl-carrier protein (R04968, EC 2.3.1.179). Catalysed by 3-oxoacyl-[acyl-carrier-protein] synthase II: fabF.
26. 3-Oxohexadecanoyl-[acp] <=> (3R)-3-Hydroxypalmitoyl-[acyl-carrier protein]. (3R)-3-Hydroxypalmitoyl-[acyl-carrier protein] + NADP+ <=> 3-Oxohexadecanoyl-[acp] + NADPH + H+ (R04543, EC 1.1.1.100). Catalysed by 3-oxoacyl-[acyl-carrier protein] reductase: fabG.
27. (3R)-3-Hydroxypalmitoyl-[acyl-carrier protein] <=> trans-Hexadec-2-enoyl-[acp]. (3R)-3-Hydroxypalmitoyl-[acyl-carrier protein] <=> trans-Hexadec-2-enoyl-[acp] + H2O (R04544, EC 4.2.1.59). Catalysed by UDP-3-O-[3-hydroxymyristoyl] N-acetylglucosamine deacetylase / 3-hydroxyacyl-[acyl-carrier-protein] dehydratase: CO230_02385.
28. trans-Hexadec-2-enoyl-[acp] <=> Hexadecanoyl-[acp]. Hexadecanoyl-[acp] + NAD+ <=> trans-Hexadec-2-enoyl-[acp] + NADH + H+ (R04969, EC 1.3.1.9). Catalysed by enoyl-[acyl-carrier protein] reductase I: CO230_11105; enoyl-[acyl-carrier protein] reductase II: CO230_03095. Alternatively: Hexadecanoyl-[acp] + NADP+ <=> trans-Hexadec-2-enoyl-[acp] + NADPH + H+ (R04970, EC 1.3.1.10). Catalysed by enoyl-[acyl-carrier protein] reductase I: CO230_11105.

## Tetrahydrofolate biosynthesis, GTP => THF (module M00126, complete in this genome)
1. GTP <=> Formamidopyrimidine nucleoside triphosphate. GTP + H2O <=> Formamidopyrimidine nucleoside triphosphate (R00428, EC 3.5.4.16). Catalysed by GTP cyclohydrolase IA: CO230_10385.
2. Formamidopyrimidine nucleoside triphosphate <=> 2,5-Diaminopyrimidine nucleoside triphosphate. Formamidopyrimidine nucleoside triphosphate + H2O <=> 2,5-Diaminopyrimidine nucleoside triphosphate + Formate (R05046, EC 3.5.4.16). Catalysed by GTP cyclohydrolase IA: CO230_10385.
3. 2,5-Diaminopyrimidine nucleoside triphosphate <=> 2,5-Diamino-6-(5'-triphosphoryl-3',4'-trihydroxy-2'-oxopentyl)-amino-4-oxopyrimidine (R05048, EC 3.5.4.16). Catalysed by GTP cyclohydrolase IA: CO230_10385.
4. 2,5-Diamino-6-(5'-triphosphoryl-3',4'-trihydroxy-2'-oxopentyl)-amino-4-oxopyrimidine <=> 7,8-Dihydroneopterin 3'-triphosphate. 7,8-Dihydroneopterin 3'-triphosphate + H2O <=> 2,5-Diamino-6-(5'-triphosphoryl-3',4'-trihydroxy-2'-oxopentyl)-amino-4-oxopyrimidine (R04639, EC 3.5.4.16). Catalysed by GTP cyclohydrolase IA: CO230_10385.
5. 7,8-Dihydroneopterin 3'-triphosphate <=> Dihydroneopterin phosphate. Reaction R04638. No gene is listed for this step.
6. Dihydroneopterin phosphate <=> 7,8-Dihydroneopterin. Reaction R04621. No gene is listed for this step.
  Alternative to steps 5-6: 7,8-Dihydroneopterin 3'-triphosphate <=> 7,8-Dihydroneopterin. 7,8-Dihydroneopterin 3'-triphosphate + 3 H2O <=> 7,8-Dihydroneopterin + 3 Orthophosphate (R04620, EC 3.1.3.1). Catalysed by alkaline phosphatase: CO230_02780.
7. 7,8-Dihydroneopterin <=> 6-(Hydroxymethyl)-7,8-dihydropterin. 7,8-Dihydroneopterin <=> Glycolaldehyde + 6-(Hydroxymethyl)-7,8-dihydropterin (R03504, EC 4.1.2.25). Catalysed by 7,8-dihydroneopterin aldolase/epimerase/oxygenase: folB (CO230_10120).
8. 6-(Hydroxymethyl)-7,8-dihydropterin <=> 6-Hydroxymethyl-7,8-dihydropterin diphosphate. ATP + 6-(Hydroxymethyl)-7,8-dihydropterin <=> AMP + 6-Hydroxymethyl-7,8-dihydropterin diphosphate (R03503, EC 2.7.6.3). Catalysed by 2-amino-4-hydroxy-6-hydroxymethyldihydropteridine diphosphokinase: folK (CO230_09695).
9. From the product of step 7: 6-(Hydroxymethyl)-7,8-dihydropterin <=> Dihydropteroate. 6-(Hydroxymethyl)-7,8-dihydropterin + 4-Aminobenzoate <=> Dihydropteroate + H2O (R03066, EC 2.5.1.15). Catalysed by dihydropteroate synthase: folP (CO230_04990).
10. From the product of step 8: 6-Hydroxymethyl-7,8-dihydropterin diphosphate <=> Dihydropteroate. 6-Hydroxymethyl-7,8-dihydropterin diphosphate + 4-Aminobenzoate <=> Diphosphate + Dihydropteroate (R03067, EC 2.5.1.15). Catalysed by dihydropteroate synthase: folP.
11. Dihydropteroate <=> Dihydrofolate. ATP + Dihydropteroate + L-Glutamate <=> ADP + Orthophosphate + Dihydrofolate (R02237, EC 6.3.2.12, 6.3.2.17). Catalysed by dihydrofolate synthase / folylpolyglutamate synthase: CO230_00310.
12. Dihydrofolate <=> Tetrahydrofolate. Tetrahydrofolate + NAD+ <=> Dihydrofolate + NADH + H+ (R00936, EC 1.5.1.3). Catalysed by dihydrofolate reductase: CO230_09765. Alternatively: Tetrahydrofolate + NADP+ <=> Dihydrofolate + NADPH + H+ (R00939, EC 1.5.1.3). Catalysed by dihydrofolate reductase: CO230_09765.

## Glycolysis (Embden-Meyerhof pathway), glucose => pyruvate (module M00001, complete in this genome)
1. alpha-D-Glucose <=> alpha-D-Glucose 6-phosphate. ATP + alpha-D-Glucose <=> ADP + alpha-D-Glucose 6-phosphate (R01786, EC 2.7.1.2). Catalysed by glucokinase: CO230_04915; glucokinase: CO230_11510.
2. alpha-D-Glucose 6-phosphate <=> D-Fructose 6-phosphate (R13199, EC 5.3.1.9). Catalysed by glucose-6-phosphate isomerase: CO230_00590.
3. D-Fructose 6-phosphate <=> D-Fructose 1,6-bisphosphate. ATP + D-Fructose 6-phosphate <=> ADP + D-Fructose 1,6-bisphosphate (R00756, EC 2.7.1.11). Catalysed by 6-phosphofructokinase 1: pfkA (CO230_08065).
4. D-Fructose 1,6-bisphosphate <=> Glycerone phosphate + D-Glyceraldehyde 3-phosphate (R01068, EC 4.1.2.13). Catalysed by fructose-bisphosphate aldolase, class II: CO230_11595.
5. Glycerone phosphate <=> D-Glyceraldehyde 3-phosphate. D-Glyceraldehyde 3-phosphate <=> Glycerone phosphate (R01015, EC 5.3.1.1). Catalysed by triosephosphate isomerase (TIM): CO230_04970.
6. D-Glyceraldehyde 3-phosphate <=> 3-Phospho-D-glyceroyl phosphate. D-Glyceraldehyde 3-phosphate + Orthophosphate + NAD+ <=> 3-Phospho-D-glyceroyl phosphate + NADH + H+ (R01061, EC 1.2.1.12). Catalysed by glyceraldehyde 3-phosphate dehydrogenase (phosphorylating): gap (CO230_08070).
7. 3-Phospho-D-glyceroyl phosphate <=> 3-Phospho-D-glycerate. ATP + 3-Phospho-D-glycerate <=> ADP + 3-Phospho-D-glyceroyl phosphate (R01512, EC 2.7.2.3). Catalysed by phosphoglycerate kinase: pgk (CO230_11890).
8. 3-Phospho-D-glycerate <=> 2-Phospho-D-glycerate. 2-Phospho-D-glycerate <=> 3-Phospho-D-glycerate (R01518, EC 5.4.2.12). Catalysed by 2,3-bisphosphoglycerate-independent phosphoglycerate mutase: CO230_06175.
9. 2-Phospho-D-glycerate <=> Phosphoenolpyruvate. 2-Phospho-D-glycerate <=> Phosphoenolpyruvate + H2O (R00658, EC 4.2.1.11). Catalysed by enolase 1/2/3: CO230_02055.
10. Phosphoenolpyruvate <=> Pyruvate. ATP + Pyruvate <=> ADP + Phosphoenolpyruvate (R00200, EC 2.7.1.40). Catalysed by pyruvate kinase: pyk (CO230_10590).

## Deoxyribonucleotide biosynthesis, ADP/GDP/CDP/UDP => dATP/dGTP/dCTP/dUTP (module M00053, complete in this genome)
1. ADP <=> dADP. dADP + Thioredoxin disulfide + H2O <=> Thioredoxin + ADP (R02017, EC 1.17.4.1). Catalysed by ribonucleoside-diphosphate reductase alpha chain: CO230_02770, CO230_04400; ribonucleoside-diphosphate reductase beta chain: CO230_02760.
2. dADP <=> dATP. ATP + dADP <=> ADP + dATP (R01137, EC 2.7.4.6). Catalysed by nucleoside-diphosphate kinase: CO230_06310.
3. New starting compound: GDP <=> dGDP. dGDP + Thioredoxin disulfide + H2O <=> GDP + Thioredoxin (R02019, EC 1.17.4.1). Catalysed by ribonucleoside-diphosphate reductase alpha chain: CO230_02770, CO230_04400; ribonucleoside-diphosphate reductase beta chain: CO230_02760.
4. dGDP <=> dGTP. ATP + dGDP <=> ADP + dGTP (R01857, EC 2.7.4.6). Catalysed by nucleoside-diphosphate kinase: CO230_06310.
5. New starting compound: CDP <=> dCDP. dCDP + Thioredoxin disulfide + H2O <=> Thioredoxin + CDP (R02024, EC 1.17.4.1). Catalysed by ribonucleoside-diphosphate reductase alpha chain: CO230_02770, CO230_04400; ribonucleoside-diphosphate reductase beta chain: CO230_02760.
6. dCDP <=> dCTP. ATP + dCDP <=> ADP + dCTP (R02326, EC 2.7.4.6). Catalysed by nucleoside-diphosphate kinase: CO230_06310.
7. New starting compound: UDP <=> dUDP. dUDP + Thioredoxin disulfide + H2O <=> Thioredoxin + UDP (R02018, EC 1.17.4.1). Catalysed by ribonucleoside-diphosphate reductase alpha chain: CO230_02770, CO230_04400; ribonucleoside-diphosphate reductase beta chain: CO230_02760.
8. dUDP <=> dUTP. ATP + dUDP <=> ADP + dUTP (R02331, EC 2.7.4.6). Catalysed by nucleoside-diphosphate kinase: CO230_06310.

## Gluconeogenesis, oxaloacetate => fructose-6P (module M00003, complete in this genome)
1. Oxaloacetate <=> Phosphoenolpyruvate. ATP + Oxaloacetate <=> ADP + Phosphoenolpyruvate + CO2 (R00341, EC 4.1.1.49). Catalysed by phosphoenolpyruvate carboxykinase (ATP): pckA (CO230_10720).
2. Phosphoenolpyruvate <=> 2-Phospho-D-glycerate. Reaction R00658 (CO230_02055), as in step 9 of module M00001.
3. 2-Phospho-D-glycerate <=> 3-Phospho-D-glycerate. Reaction R01518 (CO230_06175), as in step 8 of module M00001.
4. 3-Phospho-D-glycerate <=> 3-Phospho-D-glyceroyl phosphate. Reaction R01512 (pgk), as in step 7 of module M00001.
5. 3-Phospho-D-glyceroyl phosphate <=> D-Glyceraldehyde 3-phosphate. Reaction R01061 (gap), as in step 6 of module M00001.
6. D-Glyceraldehyde 3-phosphate <=> Glycerone phosphate. Reaction R01015 (CO230_04970), as in step 5 of module M00001.
7. Glycerone phosphate + D-Glyceraldehyde 3-phosphate <=> D-Fructose 1,6-bisphosphate. Reaction R01068 (CO230_11595), as in step 4 of module M00001.
8. D-Fructose 1,6-bisphosphate <=> D-Fructose 6-phosphate. D-Fructose 1,6-bisphosphate + H2O <=> D-Fructose 6-phosphate + Orthophosphate (R00762, EC 3.1.3.11). Catalysed by fructose-1,6-bisphosphatase I: CO230_02465.

## Citrate cycle, first carbon oxidation, oxaloacetate => 2-oxoglutarate (module M00010, complete in this genome)
1. Oxaloacetate + Acetyl-CoA <=> Citrate. Citrate + CoA <=> Acetyl-CoA + H2O + Oxaloacetate (R00351, EC 2.3.3.1). Catalysed by citrate synthase: gltA (CO230_02060).
2. Citrate <=> Isocitrate. Citrate <=> cis-Aconitate + H2O (R01325, EC 4.2.1.3). Catalysed by aconitate hydratase: CO230_00755. Then: Isocitrate <=> cis-Aconitate + H2O (R01900, EC 4.2.1.3). Catalysed by aconitate hydratase: CO230_00755. Alternatively: Citrate <=> Isocitrate (R01324, EC 4.2.1.3). Catalysed by aconitate hydratase: CO230_00755.
3. Isocitrate <=> 2-Oxoglutarate. Isocitrate + NADP+ <=> Oxalosuccinate + NADPH + H+ (R01899, EC 1.1.1.42). Catalysed by isocitrate dehydrogenase: CO230_06880. Then: Oxalosuccinate <=> 2-Oxoglutarate + CO2 (R00268, EC 1.1.1.42). Catalysed by isocitrate dehydrogenase: CO230_06880. Alternatively: Isocitrate + NADP+ <=> 2-Oxoglutarate + CO2 + NADPH + H+ (R00267, EC 1.1.1.42). Catalysed by isocitrate dehydrogenase: CO230_06880.

## Tryptophan biosynthesis, chorismate => tryptophan (module M00023, complete in this genome)
1. Chorismate <=> Anthranilate. Chorismate + Ammonia <=> Anthranilate + Pyruvate + H2O (R00985, EC 4.1.3.27). Catalysed by anthranilate synthase component I: CO230_04810; anthranilate synthase component II: CO230_04815. Alternatively: Chorismate + L-Glutamine <=> Anthranilate + Pyruvate + L-Glutamate (R00986, EC 4.1.3.27). Catalysed by anthranilate synthase component I: CO230_04810; anthranilate synthase component II: CO230_04815.
2. Anthranilate <=> N-(5-Phospho-D-ribosyl)anthranilate. N-(5-Phospho-D-ribosyl)anthranilate + Diphosphate <=> Anthranilate + 5-Phospho-alpha-D-ribose 1-diphosphate (R01073, EC 2.4.2.18). Catalysed by anthranilate phosphoribosyltransferase: trpD (CO230_04820).
3. N-(5-Phospho-D-ribosyl)anthranilate <=> 1-(2-Carboxyphenylamino)-1-deoxy-D-ribulose 5-phosphate (R03509, EC 5.3.1.24). Catalysed by phosphoribosylanthranilate isomerase: CO230_04830.
4. 1-(2-Carboxyphenylamino)-1-deoxy-D-ribulose 5-phosphate <=> Indoleglycerol phosphate. 1-(2-Carboxyphenylamino)-1-deoxy-D-ribulose 5-phosphate <=> Indoleglycerol phosphate + CO2 + H2O (R03508, EC 4.1.1.48). Catalysed by indole-3-glycerol phosphate synthase: CO230_04825.
5. Indoleglycerol phosphate <=> L-Tryptophan. L-Serine + Indoleglycerol phosphate <=> L-Tryptophan + D-Glyceraldehyde 3-phosphate + H2O (R02722, EC 4.2.1.20). Catalysed by tryptophan synthase alpha chain: CO230_04840; tryptophan synthase beta chain: trpB (CO230_04835).

## Glyoxylate cycle (module M00012, complete in this genome)
1. Acetyl-CoA + Oxaloacetate <=> Citrate. Reaction R00351 (gltA), as in step 1 of module M00010.
2. Citrate <=> cis-Aconitate. Reaction R01325 (CO230_00755), as in step 2 of module M00010.
3. cis-Aconitate <=> Isocitrate. Reaction R01900 (CO230_00755), as in step 2 of module M00010.
4. Isocitrate <=> Glyoxylate. Isocitrate <=> Succinate + Glyoxylate (R00479, EC 4.1.3.1). Catalysed by isocitrate/methylisocitrate lyase: CO230_08110.
5. Acetyl-CoA + Glyoxylate <=> (S)-Malate. (S)-Malate + CoA <=> Acetyl-CoA + H2O + Glyoxylate (R00472, EC 2.3.3.9). Catalysed by malate synthase: CO230_08115.
6. (S)-Malate <=> Oxaloacetate. (S)-Malate + NAD+ <=> Oxaloacetate + NADH + H+ (R00342, EC 1.1.1.37). Catalysed by malate dehydrogenase: CO230_09340.

## Lycopene biosynthesis, geranylgeranyl-PP => lycopene (module M00097, complete in this genome)
1. Geranylgeranyl diphosphate <=> Prephytoene diphosphate. 2 Geranylgeranyl diphosphate <=> Diphosphate + Prephytoene diphosphate (R02065, EC 2.5.1.32). Catalysed by 15-cis-phytoene synthase: CO230_04770.
2. Prephytoene diphosphate <=> 15-cis-Phytoene. Prephytoene diphosphate <=> Diphosphate + 15-cis-Phytoene (R04218, EC 2.5.1.32). Catalysed by 15-cis-phytoene synthase: CO230_04770.
3. 15-cis-Phytoene <=> 15,9'-dicis-Phytofluene. Reaction R09653. No gene is listed for this step.
4. 15,9'-dicis-Phytofluene <=> 9,15,9'-tricis-zeta-Carotene. Reaction R09654. No gene is listed for this step.
5. 9,15,9'-tricis-zeta-Carotene <=> 9,9'-dicis-zeta-Carotene. Reaction R09655. No gene is listed for this step.
6. 9,9'-dicis-zeta-Carotene <=> 7,9,9'-tricis-Neurosporene. Reaction R09656. No gene is listed for this step.
7. 7,9,9'-tricis-Neurosporene <=> 7,9,7',9'-tetracis-Lycopene. Reaction R09658. No gene is listed for this step.
8. 7,9,7',9'-tetracis-Lycopene <=> Lycopene. Reaction R07512. No gene is listed for this step.
9. From the product of step 2: 15-cis-Phytoene <=> all-trans-Phytofluene. 15-cis-Phytoene + Acceptor <=> all-trans-Phytofluene + Reduced acceptor (R09692, EC 1.3.99.28, 1.3.99.29, 1.3.99.31). Catalysed by phytoene desaturase: CO230_04775.
10. all-trans-Phytofluene <=> all-trans-zeta-Carotene. all-trans-Phytofluene + Acceptor <=> all-trans-zeta-Carotene + Reduced acceptor (R04787, EC 1.3.99.28, 1.3.99.29, 1.3.99.31). Catalysed by phytoene desaturase: CO230_04775.
11. all-trans-zeta-Carotene <=> all-trans-Neurosporene. all-trans-zeta-Carotene + Reduced acceptor + Oxygen <=> all-trans-Neurosporene + 2 H2O + Acceptor (R04798, EC 1.3.99.26, 1.3.99.28, 1.3.99.31). Catalysed by phytoene desaturase: CO230_04775.
12. all-trans-Neurosporene <=> Lycopene. all-trans-Neurosporene + Reduced acceptor + Oxygen <=> Lycopene + Acceptor + 2 H2O (R04800, EC 1.3.99.26, 1.3.99.31). Catalysed by phytoene desaturase: CO230_04775.

## Guanine ribonucleotide biosynthesis, IMP => GDP,GTP (module M00050, complete in this genome)
1. IMP <=> Xanthosine 5'-phosphate. IMP + NAD+ + H2O <=> Xanthosine 5'-phosphate + NADH + H+ (R01130, EC 1.1.1.205). Catalysed by IMP dehydrogenase: CO230_09915.
2. Xanthosine 5'-phosphate <=> GMP. ATP + Xanthosine 5'-phosphate + Ammonia <=> AMP + Diphosphate + GMP (R01230, EC 6.3.5.2). Catalysed by GMP synthase (glutamine-hydrolysing): CO230_03590. Alternatively: ATP + Xanthosine 5'-phosphate + L-Glutamine + H2O <=> AMP + Diphosphate + GMP + L-Glutamate (R01231, EC 6.3.5.2). Catalysed by GMP synthase (glutamine-hydrolysing): CO230_03590.
3. GMP <=> GDP. ATP + GMP <=> ADP + GDP (R00332, EC 2.7.4.8). Catalysed by guanylate kinase: CO230_10105.
4. GDP <=> GTP. ATP + GDP <=> ADP + GTP (R00330, EC 2.7.4.6). Catalysed by nucleoside-diphosphate kinase: CO230_06310.

## Pyrimidine ribonucleotide biosynthesis, UMP => UDP/UTP,CDP/CTP (module M00052, complete in this genome)
1. UMP <=> UDP. ATP + UMP <=> ADP + UDP (R00158, EC 2.7.4.22). Catalysed by uridylate kinase: CO230_05975.
2. UDP <=> UTP. ATP + UDP <=> ADP + UTP (R00156, EC 2.7.4.6). Catalysed by nucleoside-diphosphate kinase: CO230_06310.
3. UTP <=> CTP. ATP + UTP + Ammonia <=> ADP + Orthophosphate + CTP (R00571, EC 6.3.4.2). Catalysed by CTP synthase: CO230_01360. Alternatively: ATP + UTP + L-Glutamine + H2O <=> ADP + Orthophosphate + CTP + L-Glutamate (R00573, EC 6.3.4.2). Catalysed by CTP synthase: CO230_01360.
4. CTP <=> CDP. ATP + CDP <=> ADP + CTP (R00570, EC 2.7.4.6). Catalysed by nucleoside-diphosphate kinase: CO230_06310.

## NAD biosynthesis, aspartate => quinolinate => NAD (module M00115, complete in this genome)
1. L-Aspartate <=> Iminoaspartate. L-Aspartate + Oxygen <=> Iminoaspartate + Hydrogen peroxide (R00481, EC 1.4.3.16). Catalysed by L-aspartate oxidase: nadB (CO230_10955).
2. Iminoaspartate <=> Quinolinate. Quinolinate + 2 H2O + Orthophosphate <=> Iminoaspartate + Glycerone phosphate (R04292, EC 2.5.1.72). Catalysed by quinolinate synthase: CO230_10115.
3. Quinolinate <=> Nicotinate D-ribonucleotide. Nicotinate D-ribonucleotide + Diphosphate + CO2 <=> Quinolinate + 5-Phospho-alpha-D-ribose 1-diphosphate (R03348, EC 2.4.2.19). Catalysed by nicotinate-nucleotide pyrophosphorylase (carboxylating): nadC (CO230_10965).
4. Nicotinate D-ribonucleotide <=> Deamino-NAD+. ATP + Nicotinate D-ribonucleotide <=> Diphosphate + Deamino-NAD+ (R03005, EC 2.7.7.18). Catalysed by nicotinate-nucleotide adenylyltransferase: CO230_10035.
5. Deamino-NAD+ <=> NAD+. ATP + Deamino-NAD+ + Ammonia <=> AMP + Diphosphate + NAD+ (R00189, EC 6.3.1.5). Catalysed by NAD+ synthase: nadE (CO230_09085).

## Pentose phosphate pathway, non-oxidative phase, fructose-6P => ribose-5P (module M00007, complete in this genome)
1. D-Fructose 6-phosphate + D-Glyceraldehyde 3-phosphate <=> D-Erythrose 4-phosphate + D-Xylulose 5-phosphate (R01067, EC 2.2.1.1). Catalysed by transketolase: CO230_03340, CO230_03345.
2. D-Erythrose 4-phosphate + D-Fructose 6-phosphate <=> Sedoheptulose 7-phosphate + D-Glyceraldehyde 3-phosphate. Sedoheptulose 7-phosphate + D-Glyceraldehyde 3-phosphate <=> D-Erythrose 4-phosphate + D-Fructose 6-phosphate (R08575, EC 2.2.1.2). Catalysed by transaldolase: fsa (CO230_06785).
3. Sedoheptulose 7-phosphate + D-Glyceraldehyde 3-phosphate <=> D-Ribose 5-phosphate + D-Xylulose 5-phosphate (R01641, EC 2.2.1.1). Catalysed by transketolase: CO230_03340, CO230_03345.
4. D-Xylulose 5-phosphate <=> D-Ribulose 5-phosphate. D-Ribulose 5-phosphate <=> D-Xylulose 5-phosphate (R01529, EC 5.1.3.1). Catalysed by ribulose-phosphate 3-epimerase: CO230_06305.
5. D-Ribulose 5-phosphate <=> D-Ribose 5-phosphate. D-Ribose 5-phosphate <=> D-Ribulose 5-phosphate (R01056, EC 5.3.1.6). Catalysed by ribose 5-phosphate isomerase B: rpiB (CO230_11885).

## Coenzyme A biosynthesis, pantothenate => CoA (module M00120, complete in this genome)
1. Pantothenate <=> D-4'-Phosphopantothenate. ATP + Pantothenate <=> ADP + D-4'-Phosphopantothenate (R03018, EC 2.7.1.33). Catalysed by type III pantothenate kinase: CO230_00510.
2. D-4'-Phosphopantothenate <=> (R)-4'-Phosphopantothenoyl-L-cysteine. CTP + D-4'-Phosphopantothenate + L-Cysteine <=> CMP + Diphosphate + (R)-4'-Phosphopantothenoyl-L-cysteine (R04231, EC 6.3.2.5). Catalysed by phosphopantothenoylcysteine decarboxylase / phosphopantothenate---cysteine ligase: coaBC (CO230_00055), coaBC (CO230_12055).
3. (R)-4'-Phosphopantothenoyl-L-cysteine <=> Pantetheine 4'-phosphate. (R)-4'-Phosphopantothenoyl-L-cysteine <=> Pantetheine 4'-phosphate + CO2 (R03269, EC 4.1.1.36). Catalysed by phosphopantothenoylcysteine decarboxylase / phosphopantothenate---cysteine ligase: coaBC.
4. Pantetheine 4'-phosphate <=> Dephospho-CoA. ATP + Pantetheine 4'-phosphate <=> Diphosphate + Dephospho-CoA (R03035, EC 2.7.7.3). Catalysed by pantetheine-phosphate adenylyltransferase: CO230_09780.
5. Dephospho-CoA <=> CoA. ATP + Dephospho-CoA <=> ADP + CoA (R00130, EC 2.7.1.24). Catalysed by dephospho-CoA kinase: CO230_09835.

## CMP-KDO biosynthesis, ribulose-5P => CMP-KDO (module M00063, complete in this genome)
1. D-Ribulose 5-phosphate <=> D-Arabinose 5-phosphate. D-Arabinose 5-phosphate <=> D-Ribulose 5-phosphate (R01530, EC 5.3.1.13). Catalysed by arabinose-5-phosphate isomerase: CO230_04385.
2. D-Arabinose 5-phosphate <=> 3-Deoxy-D-manno-octulosonate 8-phosphate. 3-Deoxy-D-manno-octulosonate 8-phosphate + Orthophosphate <=> Phosphoenolpyruvate + D-Arabinose 5-phosphate + H2O (R03254, EC 2.5.1.55). Catalysed by 2-dehydro-3-deoxyphosphooctonate aldolase (KDO 8-P synthase): CO230_06050.
3. 3-Deoxy-D-manno-octulosonate 8-phosphate <=> 3-Deoxy-D-manno-octulosonate. 3-Deoxy-D-manno-octulosonate 8-phosphate + H2O <=> 3-Deoxy-D-manno-octulosonate + Orthophosphate (R03350, EC 3.1.3.45). Catalysed by 3-deoxy-D-manno-octulosonate 8-phosphate phosphatase (KDO 8-P phosphatase): CO230_11840.
4. 3-Deoxy-D-manno-octulosonate <=> CMP-3-deoxy-D-manno-octulosonate. CTP + 3-Deoxy-D-manno-octulosonate <=> Diphosphate + CMP-3-deoxy-D-manno-octulosonate (R03351, EC 2.7.7.38). Catalysed by 3-deoxy-manno-octulosonate cytidylyltransferase (CMP-KDO synthetase): kdsB (CO230_05115).

## Histidine degradation, histidine => N-formiminoglutamate => glutamate (module M00045, complete in this genome)
1. L-Histidine <=> Urocanate. L-Histidine <=> Urocanate + Ammonia (R01168, EC 4.3.1.3). Catalysed by histidine ammonia-lyase: hutH (CO230_02960).
2. Urocanate <=> 4-Imidazolone-5-propanoate. 4-Imidazolone-5-propanoate <=> Urocanate + H2O (R02914, EC 4.2.1.49). Catalysed by urocanate hydratase: CO230_05155.
3. 4-Imidazolone-5-propanoate <=> N-Formimino-L-glutamate. 4-Imidazolone-5-propanoate + H2O <=> N-Formimino-L-glutamate (R02288, EC 3.5.2.7). Catalysed by imidazolonepropionase: CO230_09855.
4. N-Formimino-L-glutamate <=> N-Formyl-L-glutamate. Reaction R02286. No gene is listed for this step.
5. N-Formyl-L-glutamate <=> L-Glutamate. Reaction R00525. No gene is listed for this step.
  Alternative to steps 4-5: N-Formimino-L-glutamate <=> L-Glutamate. N-Formimino-L-glutamate + H2O <=> L-Glutamate + Formamide (R02285, EC 3.5.3.8). Catalysed by formiminoglutamase: hutG (CO230_10565).

## Glycine cleavage system (module M00621, complete in this genome)
1. Glycine + Lipoylprotein <=> [Protein]-S8-aminomethyldihydrolipoyllysine + CO2 (R03425, EC 1.4.4.2). Catalysed by glycine cleavage system P protein (glycine dehydrogenase): gcvP (CO230_06855).
2. [Protein]-S8-aminomethyldihydrolipoyllysine + Tetrahydrofolate <=> Dihydrolipoylprotein + 5,10-Methylenetetrahydrofolate + Ammonia (R04125, EC 2.1.2.10). Catalysed by glycine cleavage system T protein (aminomethyltransferase): gcvT (CO230_03415).
3. Dihydrolipoylprotein <=> Lipoylprotein. Dihydrolipoylprotein + NAD+ <=> Lipoylprotein + NADH + H+ (R03815, EC 1.8.1.4). Catalysed by dihydrolipoyl dehydrogenase: lpdA (CO230_04405), lpdA (CO230_06695).
4. From the substrate of step 2: Glycine + Tetrahydrofolate <=> Ammonia + 5,10-Methylenetetrahydrofolate. Glycine + Tetrahydrofolate + NAD+ <=> 5,10-Methylenetetrahydrofolate + Ammonia + CO2 + NADH + H+ (R01221, EC 1.4.1.27). Catalysed by glycine cleavage system P protein (glycine dehydrogenase): gcvP; dihydrolipoyl dehydrogenase: lpdA; glycine cleavage system T protein (aminomethyltransferase): gcvT; glycine cleavage system H protein: gcvH (CO230_02920).

## Fatty acid biosynthesis, initiation (module M00082, complete in this genome)
1. Acetyl-CoA <=> Malonyl-CoA. ATP + Acetyl-CoA + HCO3- <=> ADP + Orthophosphate + Malonyl-CoA (R00742, EC 6.4.1.2). Catalysed by acetyl-CoA carboxylase, biotin carboxylase subunit: accC (CO230_09615); acetyl-CoA carboxylase carboxyl transferase subunit alpha: CO230_09565; acetyl-CoA carboxylase carboxyl transferase subunit beta: accD (CO230_11600); acetyl-CoA carboxylase biotin carboxyl carrier protein: accB (CO230_09620).
2. Malonyl-CoA <=> Malonyl-[acyl-carrier protein]. Malonyl-CoA + Acyl-carrier protein <=> CoA + Malonyl-[acyl-carrier protein] (R01626, EC 2.3.1.39). Catalysed by [acyl-carrier-protein] S-malonyltransferase: fabD (CO230_10730).
3. From the substrate of step 1: Acetyl-CoA <=> Acetyl-[acyl-carrier protein]. Reaction R01624. No gene is listed for this step.
4. Acetyl-[acyl-carrier protein] + Malonyl-[acyl-carrier protein] <=> Acetoacetyl-[acp]. Reaction R04355 (fabF), as in step 1 of module M00083.
  Alternative to steps 3-4: Acetyl-CoA + Malonyl-[acyl-carrier protein] <=> Acetoacetyl-[acp]. Acetyl-CoA + Malonyl-[acyl-carrier protein] <=> Acetoacetyl-[acp] + CoA + CO2 (R10707, EC 2.3.1.180). Catalysed by 3-oxoacyl-[acyl-carrier-protein] synthase III: CO230_03370, CO230_06350.

## dTDP-L-Rha biosynthesis, Glc-1P => dTDP-L-Rha (module M00793, complete in this genome)
1. D-Glucose 1-phosphate <=> dTDP-glucose. dTTP + D-Glucose 1-phosphate <=> Diphosphate + dTDP-glucose (R02328, EC 2.7.7.24). Catalysed by glucose-1-phosphate thymidylyltransferase: CO230_01040, rfbA (CO230_02315).
